One subsystem of fwgem Ectocarpus sp6 SP, a genome-scale metabolic model of Ectocarpus: 5 reactions and 10 genes.

1. ceramide II desaturase
   a (C18)-phytoceramide + dioxygen + 2 a ferrocytochrome b5 + 2 H+ → an (8E)-4-hydroxysphing-8-enine ceramide + 2 a ferricytochrome b5 + 2 H2O  (cytosol)
   Genes: Ecto_sp6_S_contig44_12359_1

2. Palmitoyl-CoA:L-serine C-palmitoyltransferase (decarboxylating)
   palmitoyl-CoA + L-serine + H+ → 3-dehydrosphinganine + CO2 + CoA  (cytosol)
   Genes: (Ecto_sp6_S_contig115_1697_1) or (Ecto_sp6_S_contig7_15917_1) or (Ecto_sp6_S_contig7_15918_1)

3. Sphinganine:NADP+ 3-oxidoreductase
   3-dehydrosphinganine + NADPH + H+ → sphinganine + NADP+  (cytosol)
   Genes: (Ecto_sp6_S_contig4_11393_1) or (Ecto_sp6_S_contig8_17167_1)

4. RXN-7792
   an acyl-CoA + sphinganine → a dihydroceramide + CoA + H+  (cytosol)
   Genes: (Ecto_sp6_S_contig54_14011_1) or (Ecto_sp6_S_contig15_4026_1)

5. ATP:sphinganine 1-phosphotransferase
   sphinganine + ATP → H+ + sphinganine 1-phosphate + ADP  (cytosol)
   Genes: (Ecto_sp6_S_contig11_1234_1) or (Ecto_sp6_S_contig6_14612_1)

Genes: Ecto_sp6_S_contig4_11393_1, Ecto_sp6_S_contig8_17167_1, Ecto_sp6_S_contig54_14011_1, Ecto_sp6_S_contig15_4026_1, Ecto_sp6_S_contig44_12359_1, Ecto_sp6_S_contig115_1697_1, Ecto_sp6_S_contig7_15917_1, Ecto_sp6_S_contig7_15918_1, Ecto_sp6_S_contig11_1234_1, Ecto_sp6_S_contig6_14612_1

Subsystem: sphingolipid biosynthesis (plants)